One subsystem of Results_151012_glucose_0.25_iMM904_NADcorrected_1127_FTHFLm_g_m_n_c (tlawrence3/Tasmanian-Devil), a genome-scale metabolic model of Saccharomyces cerevisiae S288C: 6 reactions and 5 genes.
The model file names no subsystems; reactions are grouped by the subsystem or pathway that their identifiers have in BiGG, VMH, KEGG or MetaCyc, so a group may be only a fragment of its pathway.

- Coenzyme_A => Pantetheine 4 phosphate + Adenosine 3 5 bisphosphate in the mitochondrion. Acyl carrier protein synthase  mitochondrial (EC 3, 3.6.1.-), encoded by PPT2 [YPL148C].
- 2_Dehydropantoate => R Pantoate in the mitochondrion. 2 dehydropantoate 2 reductase  mitochondrial (EC 1.1.1.169), encoded by ILV5 [YLR355C].
- N1_Acetylspermine => N1_Acetylspermidine + 3_Aminopropanal in the cytosol. Poylamine oxidase (EC 1.5.3.16), encoded by FMS1 [YMR020W].
- N1_Acetylspermidine => 3_Aminopropanal + N_Acetylputrescine in the cytosol. Polyamine oxidase, encoded by FMS1 [YMR020W].
- 3_Aminopropanal => beta_Alanine in the cytosol. Aldehyde dehydrogenase  3 aminopropanal  NAD (EC 1.2.1, 1.2.1.19, 1.2.1.3), encoded by ALD2 [YMR170C] or ALD3 [YMR169C].
- Spermine => 3_Aminopropanal + Spermidine in the cytosol. Poylamine oxidase (EC 1.5.3.16, 1.5.3.17), encoded by FMS1 [YMR020W].

Subsystem: Pantothenate and CoA biosynthesis